A KEGG organism pathway
Organism: Pseudomonas ogarae F113 (Prokaryotes > Bacteria > other Gammaproteobacteria > Pseudomonas)
Derived from the reference map by orthology, which does not show that the pathway is active here.

## Interactions and regulation (reference wiring, genes placed by orthology)
- Sulfate/Thiosulfate is linked to the complex of cysA + cysW + cysT + cysP2 (relation type not given).
- Orthophosphate is linked to the complex of pstB + pstA + pstC + pstS/PSF113_1985 [pstS] (relation type not given).
- L-Lysine/L-Arginine/L-Ornithine is linked to the complex of hisQ/hisQ2 + hisM/hisM2 + hisP2/PSF113_1221 [hisP] (relation type not given).
- Orthophosphoric monoester is linked to the complex of PSF113_3828 [phnC] + phnE1/phnE2 + PSF113_3829 [phnD] (relation type not given).
- L-Histidine is linked to the complex of hisP2/PSF113_1221 [hisP] + hisQ/hisQ2 + hisM/hisM2 + PSF113_1225 [hisJ]/PSF113_2764 [hisJ] (relation type not given).
- Taurine is linked to the complex of tauB2 + tauC2 + tauA2 (relation type not given).
- Alkanesulfonate is linked to the complex of tauB/ssuB + tauC/ssuC + tauA/ssuA (relation type not given).
- L-Glutamate/L-Aspartate is linked to the complex of gltL + gltJ + gltK + gltI (relation type not given).
- Fe3+ is linked to the complex of PSF113_4574 [afuC] + PSF113_5656 [afuB] + fbpA (relation type not given).
- Molybdate is linked to the complex of modC + modB + modA (relation type not given).
- L-Cystine is linked to the complex of PSF113_0267 [tcyC] + PSF113_0268 [tcyB] + fliY/PSF113_0258 [tcyA] (relation type not given).
- L-Amino acid is linked to the complex of PSF113_4736 [aapP] + gltK2 + gltJ2 + gltI2 (relation type not given).
- Putrescine is linked to the complex of spuH + spuF + potF group (potF, spuE, spuD, potF2, PSF113_3143 [potF]) + spuG (relation type not given).
- L-Arginine/L-Ornithine is linked to the complex of aotP + aotQ + aotM + PSF113_2808 [aotJ] group (PSF113_2808 [aotJ], PSF113_3863 [aotJ], PSF113_4494 [aotJ], PSF113_4745 [aotJ]) (relation type not given).
- Maltose/Maltodextrin is linked to malK/PSF113_2707 [malK]/PSF113_1286 [msmX] (relation type not given).
- Betaine/Choline/L-Proline is linked to the complex of proV group (proV, proV2, proV3, PSF113_0384 [proV]) + proW3 group (proW3, proW4, proW5, proW6, PSF113_0383 [proW]) + proX group (proX, proX2, proX3, proX4, proX5, proX6, PSF113_0382 [proX], PSF113_2388 [proX], PSF113_4248 [proX]) (relation type not given).
- Betaine/Choline/L-Proline is linked to the complex of opuBA + proW/proW2 + PSF113_0893 [opuC] (relation type not given).
- Galactose oligosaccharide/Cyclomaltodextrin/Maltodextrin is linked to malK/PSF113_2707 [malK]/PSF113_1286 [msmX] (relation type not given).
- Hydroxyproline is linked to the complex of PSF113_3725 [lhpP] + PSF113_3723 [lhpM] + PSF113_3721 [lhpO] + PSF113_3722 [lhpN] (relation type not given).
- L-Lysine/L-Arginine/L-Ornithine is linked to the complex of artQ + hisP + PSF113_0330 [putative lysine/arginine/ornithine/histidine/octopine transport system permease protein] + PSF113_0332 [putative lysine/arginine/ornithine/histidine/octopine transport system substrate-binding protein] (relation type not given).
- L-Valine/L-Leucine/L-Isoleucine is linked to the complex of livF/livF2/livF3 + livG/livG2/livG3 + livM/livM2/livM3 + livH/livH2/livH3 + livK/PSF113_0593 [livK]/PSF113_3021 [livK] (relation type not given).
- Melibiose/Raffinose/Isomaltotriose is linked to PSF113_1286 [msmX] (relation type not given).
- Mannitol/D-Sorbitol is linked to the complex of malK/PSF113_2707 [malK]/PSF113_1286 [msmX] + PSF113_2708 [smoG] + PSF113_2709 [smoF] + PSF113_2710 [smoE]/PSF113_2962 [smoE] (relation type not given).
- D-Methionine is linked to the complex of PSF113_0027 [metN]/PSF113_0261 [metN] + PSF113_0026 [metI]/PSF113_0260 [metI] + nlpA/PSF113_0236 [metQ]/PSF113_0262 [metQ] (relation type not given).
- Urea is linked to the complex of urtE/urtE2 + urtD/urtD2 + urtC/urtC2 + urtB/urtB2 + PSF113_0627 [urtA]/PSF113_2046 [urtA] (relation type not given).
- Sucrose/Maltose/alpha,alpha-Trehalose is linked to PSF113_1286 [msmX] (relation type not given).
- Dipeptide/Heme/5-Aminolevulinate is linked to the complex of dppF + dppD + dppC2 + dppB + PSF113_0901 [dppA] group (PSF113_0901 [dppA], PSF113_0903 [dppA], PSF113_0904 [dppA], PSF113_5758 [dppA]) (relation type not given).
- alpha,alpha-Trehalose/Maltose is linked to the complex of malK/PSF113_2707 [malK] + malG + malF + malE (relation type not given).
- Cellobiose is linked to PSF113_1286 [msmX] (relation type not given).
- alpha-1,5-L-Arabinobiose/alpha-1,5-L-Arabinotriose/alpha-1,5-L-Arabinotetraose is linked to PSF113_1286 [msmX] (relation type not given).
- Chitobiose is linked to PSF113_1286 [msmX] (relation type not given).
- Phospholipid is linked to the complex of yrbF/PSF113_0054 [mlaF] + yrbE/PSF113_0055 [mlaE] + yrbC + yrbD/PSF113_0053 [mlaD] + yrbB (relation type not given).
- D-Glucose/D-Mannose is linked to the complex of PSF113_1286 [msmX] + PSF113_1285 [gtsC] + PSF113_1284 [gtsB] + PSF113_1283 [gtsA] (relation type not given).
- Adenosine/Inosine/Uridine is linked to the complex of PSF113_0692 [bmpA] + PSF113_0698 [nupC] + PSF113_0700 [nupA] + PSF113_0699 [nupB] (relation type not given).
- L-Arabinose is linked to the complex of araG + PSF113_4129 [araH] + araF2 (relation type not given).
- D-Xylose is linked to the complex of xylG + xylH + xylF (relation type not given).
- AI-2/D-Ribose/D-Xylose is linked to the complex of rbsA + rbsC + rbsB group (rbsB, PSF113_3494 [rbsB], PSF113_3569 [rbsB], PSF113_3575 [rbsB]) (relation type not given).
- myo-Inositol is linked to the complex of PSF113_2381 [inositol transport system ATP-binding protein] + PSF113_2382 [inositol transport system permease protein] + PSF113_2025 [inositol transport system substrate-binding protein]/PSF113_2380 [inositol transport system substrate-binding protein] (relation type not given).
- Glycerol is linked to the complex of PSF113_1948 [glpS] + ugpE + ugpA + ugpA2 + ugpC (relation type not given).

## Genes
- cysP2 (PSF113_4262): CysP [K02048]
- cysP (PSF113_0185): CysP [K23163]
- cysT (PSF113_0186): CysT [K02046]
- cysW (PSF113_0187): CysW [K02047]
- cysA (PSF113_0188): CysA [K02045; EC 7.3.2.3]
- tauA2 (PSF113_0278): TauA [K15551]
- tauC2 (PSF113_0276): TauC [K15552]
- tauB2 (PSF113_0277): TauB [K10831; EC 7.6.2.7]
- tauA (PSF113_0213): TauA [K15553]
- ssuA (PSF113_5633): SsuA [K15553]
- tauC (PSF113_0215): TauC [K15554]
- ssuC (PSF113_5631): SsuC [K15554]
- tauB (PSF113_0214): TauB [K15555; EC 7.6.2.14]
- ssuB (PSF113_5630): SsuB [K15555; EC 7.6.2.14]
- modA (PSF113_2301): ModA [K02020]
- modB (PSF113_2300): ModB [K02018]
- modC (PSF113_2299): ModC [K02017; EC 7.3.2.5]
- fbpA (PSF113_5657): FbpA [K02012]
- PSF113_5656: Ferric iron ABC transporter, permease protein [K02011]
- PSF113_4574: Ferric iron ABC transporter, ATP-binding protein [K02010; EC 7.2.2.7]
- potF (PSF113_3009): PotF [K11073]
- PSF113_3143: periplasmic spermidine putrescine-binding protein [K11073]
- spuE (PSF113_5622): SpuE/PotF2 [K11073]
- spuD (PSF113_5623): SpuD/PotF1 [K11073]
- potF2 (PSF113_5836): PotF [K11073]
- spuH (PSF113_5619): SpuH, potI [K11074]
- spuG (PSF113_5620): SpuG, potH [K11075]
- spuF (PSF113_5621): SpuF, potG [K11076; EC 7.6.2.16]
- proX (PSF113_0065): ProX [K02002]
- PSF113_0382: Histidine ABC transporter, histidine-binding protein [K02002]
- proX2 (PSF113_0389): ProX [K02002]
- proX3 (PSF113_2114): ProX [K02002]
- proX4 (PSF113_2119): ProX [K02002]
- PSF113_2388: Histidine transporter, periplasmic histidine-binding protein [K02002]
- PSF113_4248: Glycine betaine/L-proline ABC transporter, glycine betaine/L-proline-binding/permease protein [K02002]
- proX5 (PSF113_5454): ProX [K02002]
- proX6 (PSF113_5462): ProX [K02002]
- PSF113_0383: Histidine ABC transporter, permease protein [K02001]
- proW3 (PSF113_2106): ProW [K02001]
- proW4 (PSF113_2121): ProW [K02001]
- proW5 (PSF113_2122): ProW [K02001]
- proW6 (PSF113_5463): ProW [K02001]
- PSF113_0384: Histidine ABC transporter, ATP-binding protein [K02000; EC 7.6.2.9]
- proV (PSF113_2105): ProV [K02000; EC 7.6.2.9]
- proV2 (PSF113_2120): ProV [K02000; EC 7.6.2.9]
- proV3 (PSF113_5464): ProV [K02000; EC 7.6.2.9]
- PSF113_0893: Glycine betaine/L-proline ABC transporter, periplasmic substrate-binding protein [K05845]
- proW (PSF113_0892): ProW [K05846]
- proW2 (PSF113_0894): ProW [K05846]
- opuBA (PSF113_0891): OpuBA [K05847; EC 7.6.2.9]
- malK (PSF113_2508): MalK [K10111; EC 7.5.2.-]
- PSF113_2707: Various polyols ABC transporter, ATP-binding component [K10111; EC 7.5.2.-]
- PSF113_1286: Glucose ABC transporter, ATP-binding subunit [K10112; EC 7.5.2.-]
- PSF113_2710: Various polyols ABC transporter, periplasmic substrate-binding protein [K10227]
- PSF113_2962: Various polyols ABC transporter, periplasmic substrate-binding protein [K10227]
- PSF113_2709: Various polyols ABC transporter, permease component 1 [K10228]
- PSF113_2708: Various polyols ABC transporter, permease component 2 [K10229]
- malE (PSF113_2511): MalE [K10236]
- malF (PSF113_2510): MalF [K10237]
- malG (PSF113_2509): MalG [K10238]
- araF (PSF113_2039): AraF [K10546]
- PSF113_2041: L-arabinose transport system permease protein [K10547]
- PSF113_2040: sugar ABC transporter (ATP-binding protein) [K10548; EC 7.5.2.-]
- yrbC (PSF113_0951): YrbC [K07323]
- PSF113_0053: ABC-type transport system involved in resistance to organic solvents, periplasmic component USSDB6C [K02067]
- yrbD (PSF113_0950): YrbD [K02067]
- PSF113_0055: ABC-type transport system involved in resistance to organic solvents, permease component USSDB6A [K02066]
- yrbE (PSF113_0949): YrbE [K02066]
- yrbB (PSF113_0952): YrbB [K07122]
- PSF113_0054: ABC transporter ATP-binding protein USSDB6B [K02065]
- yrbF (PSF113_0948): YrbF [K02065]
- PSF113_0692: bmp family protein [K07335]
- PSF113_0699: putative permease of ABC transporter [K23535]
- PSF113_0698: ABC transporter, permease protein [K23536]
- PSF113_0700: Sugar ABC transporter, ATP-binding protein [K23537]
- PSF113_1283: Glucose ABC transport system, periplasmic sugar-binding protein [K17315]
- PSF113_1284: Glucose ABC transport system, inner membrane component 1 [K17316]
- PSF113_1285: Glucose ABC transport system, inner membrane component 2 [K17317]
- rbsB (PSF113_2004): RbsB [K10439]
- PSF113_3494: D-ribose periplasmic binding protein [K10439]
- PSF113_3569: putative sugar ABC transporter, substrate-binding protein [K10439]
- PSF113_3575: signal peptide protein [K10439]
- rbsC (PSF113_2006): RbsC [K10440]
- rbsA (PSF113_2005): RbsA [K10441; EC 7.5.2.7]
- rbsD (PSF113_2009): RbsD [K06726; EC 5.4.99.62]
- araF2 (PSF113_4131): AraF [K10537]
- PSF113_4129: L-arabinose transport system permease protein [K10538]
- araG (PSF113_4130): AraG [K10539; EC 7.5.2.12]
- xylF (PSF113_3180): XylF [K10543]
- xylH (PSF113_3178): XylH [K10544]
- xylG (PSF113_3179): XylG [K10545; EC 7.5.2.10]
- PSF113_2025: Inositol transport system sugar-binding protein [K17213]
- PSF113_2380: Inositol transport system sugar-binding protein [K17213]
- PSF113_2382: Inositol transport system permease protein [K17214]
- PSF113_2381: Inositol transport system ATP-binding protein [K17215]
- ugpA2 (PSF113_1953): UgpA [K17321]
- ugpA (PSF113_1950): UgpA [K17322]
- ugpE (PSF113_1951): UgpE [K17323]
- PSF113_1948: ABC transporter, ATP-binding protein [K17324]
- ugpC (PSF113_1949): UgpC [K17325]
- pstS (PSF113_0113): PstS [K02040]
- PSF113_1985: Phosphate-binding protein [K02040]
- pstC (PSF113_0114): PstC [K02037]
- pstA (PSF113_0115): PstA [K02038]
- pstB (PSF113_0116): PstB [K02036; EC 7.3.2.1]
- PSF113_3829: Phosphonate ABC transporter phosphate-binding periplasmic component [K02044]
- phnE1 (PSF113_3826): PhnE1 [K02042]
- phnE2 (PSF113_3827): PhnE2 [K02042]
- PSF113_3828: Phosphonate ABC transporter ATP-binding protein [K02041; EC 7.3.2.2]
- hisM (PSF113_1223): HisM [K10015]
- hisM2 (PSF113_2766): HisM [K10015]
- hisQ (PSF113_1224): HisQ [K10016]
- hisQ2 (PSF113_2765): HisQ [K10016]
- PSF113_1221: Histidine ABC transporter, ATP-binding protein HisP [K10017; EC 7.4.2.1]
- hisP2 (PSF113_2767): HisP [K10017; EC 7.4.2.1]
- PSF113_1225: Lysine-arginine-ornithine-binding periplasmic protein precursor [K10014]
- PSF113_2764: Lysine-arginine-ornithine-binding periplasmic protein [K10014]
- gltI (PSF113_4581): GltI [K10001]
- gltK (PSF113_4583): GltK [K10002]
- gltJ (PSF113_4582): GltJ [K10003]
- gltL (PSF113_4584): GltL [K10004; EC 7.4.2.1]
- gltI2 (PSF113_4739): GltI [K09969]
- gltJ2 (PSF113_4738): GltJ [K09970]
- gltK2 (PSF113_4737): GltK [K09971]
- PSF113_4736: ABC-type polar amino acid transport system, ATPase component [K09972; EC 7.4.2.1]
- PSF113_0258: ABC-type amino acid transport/signal transduction systems, periplasmic component/domain protein [K02424]
- fliY (PSF113_0269): FliY [K02424]
- PSF113_0268: Cystine ABC transporter, permease protein [K10009]
- PSF113_0267: Cystine ABC transporter, ATP-binding protein [K10010; EC 7.4.2.1]
- PSF113_2808: Arginine/ornithine ABC transporter, periplasmic arginine/ornithine binding protein [K10022]
- PSF113_3863: Arginine/ornithine ABC transporter, periplasmic arginine/ornithine binding protein [K10022]
- PSF113_4494: Arginine/ornithine ABC transporter, periplasmic arginine/ornithine binding protein [K10022]
- PSF113_4745: Arginine/ornithine ABC transporter, periplasmic arginine/ornithine binding protein [K10022]
- aotM (PSF113_4492): AotM [K10023]
- aotQ (PSF113_4493): AotQ [K10024]
- aotP (PSF113_4491): AotP [K10025; EC 7.4.2.1]
- PSF113_0332: Amino acid ABC transporter, periplasmic amino acid-binding protein [K23055]
- artQ (PSF113_0331): ArtQ [K23056]
- PSF113_0330: Amino acid ABC transporter, permease protein [K23057]
- hisP (PSF113_0333): HisP [K23058; EC 7.4.2.1]
- PSF113_3725: ABC transporter, substrate binding protein [K23061]
- PSF113_3723: ABC transporter, membrane spanning protein [K23062]
- PSF113_3722: ABC-type amino acid transport system, permease component [K23063]
- PSF113_3721: ABC-type polar amino acid transport system, ATPase component [K23064; EC 7.4.2.1]
- PSF113_0593: Branched-chain amino acid ABC transporter, amino acid-binding protein [K01999]
- livK (PSF113_1257): LivK [K01999]
- PSF113_3021: Leucine-, isoleucine-, valine-, threonine-, and alanine-binding protein [K01999]
- livH (PSF113_0594): LivH [K01997]
- livH2 (PSF113_1256): LivH [K01997]
- livH3 (PSF113_3023): LivH [K01997]
- livM (PSF113_0595): LivM [K01998]
- livM2 (PSF113_1255): LivM [K01998]
- livM3 (PSF113_3022): LivM [K01998]
- livG (PSF113_0596): LivG [K01995]
- livG2 (PSF113_1254): LivG [K01995]
- livG3 (PSF113_3024): LivG [K01995]
- livF (PSF113_0597): LivF [K01996]
- livF2 (PSF113_1253): LivF [K01996]
- livF3 (PSF113_3020): LivF [K01996]
- nlpA (PSF113_0025): NlpA [K02073]
- PSF113_0236: Methionine ABC transporter substrate-binding protein [K02073]
- PSF113_0262: Methionine ABC transporter substrate-binding protein [K02073]
- PSF113_0026: D-Methionine ABC transporter permease protein [K02072]
- PSF113_0260: Methionine ABC transporter permease protein [K02072]
- PSF113_0027: D-Methionine ABC transporter ATP-binding protein [K02071]
- PSF113_0261: Methionine ABC transporter ATP-binding protein [K02071]
- PSF113_0627: Urea ABC transporter, urea binding protein [K11959]
- PSF113_2046: Urea ABC transporter, urea binding protein [K11959]
- urtB (PSF113_0626): UrtB [K11960]
- urtB2 (PSF113_2047): UrtB [K11960]
- urtC (PSF113_0625): UrtC [K11961]
- urtC2 (PSF113_2048): UrtC [K11961]
- urtD (PSF113_0624): UrtD [K11962]
- urtD2 (PSF113_2049): UrtD [K11962]
- urtE (PSF113_0623): UrtE [K11963]
- urtE2 (PSF113_2050): UrtE [K11963]
- PSF113_0901: Dipeptide-binding ABC transporter, periplasmic substrate-binding component [K12368]
- PSF113_0903: Dipeptide-binding ABC transporter, periplasmic substrate-binding component [K12368]
- PSF113_0904: Dipeptide-binding ABC transporter, periplasmic substrate-binding component [K12368]
- PSF113_5758: Dipeptide-binding ABC transporter, periplasmic substrate-binding component [K12368]
- dppB (PSF113_0900): DppB [K12369]
- dppC2 (PSF113_0899): DppC [K12370]
- dppD (PSF113_0898): DppD [K12371]
- dppF (PSF113_0897): DppF [K12372]
- PSF113_3277: ABC transporter, periplasmic substrate-binding protein [K13893]

This pathway is ABC transporters - Pseudomonas ogarae F113.
KEGG pathway pfe02010
Class: Environmental Information Processing > Membrane transport
